One subsystem of Thioalkalivibrio_SEED_model (Leosair/MetNet), a genome-scale metabolic model of an organism or community that the file does not name: 4 reactions and 4 genes.
The model file names no subsystems; reactions are grouped by the subsystem or pathway that their identifiers have in BiGG, VMH, KEGG or MetaCyc, so a group may be only a fragment of its pathway.

reaction | equation | compartment | EC | gene rule | PMID
D-Gluconate:NAD+ 5-oxidoreductase | NAD + GLCN ⇌ NADH + H+ + 5-Dehydrogluconate | cytosol_0 | 1.1.1.69 | fig.6666666.1085954.peg.887 | -
D-Gluconate:NADP+ 5-oxidoreductase | NADP + GLCN ⇌ NADPH + H+ + 5-Dehydrogluconate | cytosol_0 | 1.1.1.69 | (fig.6666666.1085954.peg.3396 or fig.6666666.1085954.peg.92) or fig.6666666.1085954.peg.887 | -
L-Idonate:NADP oxidoreductase | NADP + L-Idonate ⇌ NADPH + H+ + 5-Dehydrogluconate | cytosol_0 | 1.1.1.128, 1.1.1.264 | fig.6666666.1085954.peg.1534 or fig.6666666.1085954.peg.1534 | -
L-Idonate:NAD oxidoreductase | NAD + L-Idonate ⇌ NADH + H+ + 5-Dehydrogluconate | cytosol_0 | 1.1.1.264, 1.1.1.366 | fig.6666666.1085954.peg.1534 or fig.6666666.1085954.peg.1534 | -

Subsystem: L-idonate degradation